Cardiolipin Biosynthesis CL(15:0/17:0/a-21:0/i-24:0) (SMP0205048)

Organism: Homo sapiens
Category: Metabolic

Description
Cardiolipin (CL) is an important component of the inner mitochondrial membrane where it constitutes about 20% of the total lipid composition. It is essential for the optimal function of numerous enzymes that are involved in mitochondrial energy metabolism (Wikipedia). Cardiolipin biosynthesis occurs mainly in the mitochondria, but there also exists an alternative synthesis route for CDP-diacylglycerol that takes place in the endoplasmic reticulum. This second route may supplement this pathway. All membrane-localized enzymes are coloured dark green in the image. First, dihydroxyacetone phosphate (or glycerone phosphate) from glycolysis is used by the cytosolic enzyme glycerol-3-phosphate dehydrogenase [NAD(+)] to synthesize sn-glycerol 3-phosphate. Second, the mitochondrial outer membrane enzyme glycerol-3-phosphate acyltransferase esterifies an acyl-group to the sn-1 position of sn-glycerol 3-phosphate to form 1-acyl-sn-glycerol 3-phosphate (lysophosphatidic acid or LPA). Third, the enzyme 1-acyl-sn-glycerol-3-phosphate acyltransferase converts LPA into phosphatidic acid (PA or 1,2-diacyl-sn-glycerol 3-phosphate) by esterifying an acyl-group to the sn-2 position of the glycerol backbone. PA is then transferred to the inner mitochondrial membrane to continue cardiolipin synthesis. Fourth, magnesium-dependent phosphatidate cytidylyltransferase catalyzes the conversion of PA into CDP-diacylglycerol. Fifth, CDP-diacylglycerol--glycerol-3-phosphate 3-phosphatidyltransferase synthesizes phosphatidylglycerophosphate (PGP). Sixth, phosphatidylglycerophosphatase and protein-tyrosine phosphatase dephosphorylates PGP to form phosphatidylglycerol (PG). Last, cardiolipin synthase catalyzes the synthesis of cardiolipin by transferring a phosphatidyl group from a second CDP-diacylglycerol to PG. It requires a divalent metal cation cofactor.

Reactions among these elements
1. Dihydroxyacetone phosphate + NADH => Glycerol 3-phosphate + NAD; catalysed by Glycerol-3-phosphate dehydrogenase [NAD(+)], cytoplasmic (GPD1)
2. Pentadecanoyl-CoA + Glycerol 3-phosphate => Coenzyme A + LysoPA(15:0/0:0); catalysed by Glycerol-3-phosphate acyltransferase (GPAM), glycerol-3-phosphate acyltransferase

Proteins
Glycerol-3-phosphate dehydrogenase [NAD(+)], cytoplasmic (GPD1, P21695); 1-Acyl-sn-glycerol-3-phosphate acyltransferase epsilon (AGPAT5, Q9NUQ2); Phosphatidate cytidylyltransferase 2 (CDS2, O95674); CDP-diacylglycerol--glycerol-3-phosphate 3-phosphatidyltransferase, mitochondrial (PGS1, Q32NB8); Phosphatidylglycerophosphatase and protein-tyrosine phosphatase 1 (PTPMT1, Q8WUK0); Cardiolipin synthase (CRLS1, Q9UJA2); Glycerol-3-phosphate acyltransferase

Genes in the diagram
GPAM

Metabolites
CDP-DG(a-21:0/i-24:0); Coenzyme A; Cytidine monophosphate; Cytidine triphosphate; Dihydroxyacetone phosphate; Glycerol 3-phosphate; Heptadecanoyl-CoA; Hydrogen Ion; LysoPA(15:0/0:0); NAD; NADH; Pentadecanoyl-CoA; PG(16:0/16:0); Phosphate; Pyrophosphate; Water

References
PMID 16678169, PMID 21173190, PMID 22409430, PMID 16460752, PMID 24549054, PMID 7772607, PMID 14702039, PMID 17974005